One subsystem of AGORA2 Bifidobacterium pseudocatenulatum IPLA36007, a genome-scale metabolic model of Bifidobacterium pseudocatenulatum IPLA36007, version 2.01: 10 reactions.

1. Cobinamide adenyltransferase, EC 2.5.1.17
   ATP + Cobinamide + H+ <-> Adenosyl cobinamide + triphosphate(5-)  (cytosol)

2. Adenosyl cobinamide kinase, EC 2.7.1.156
   Adenosyl cobinamide + ATP -> Adenosyl cobinamide phosphate + ADP + H+  (cytosol)

3. Adenosyl cobinamide phosphate guanyltransferase, EC 2.7.1.156
   Adenosyl cobinamide phosphate + GTP + H+ -> Adenosine-GDP-cobinamide + Diphosphate  (cytosol)

4. Adenosylcobalamin 5-phosphate synthase, EC 3.1.3.73
   Adenosine-GDP-cobinamide + N1-(alpha-D-ribosyl)-5,6-dimethylbenzimidazole -> Adenosylcobalamin + GMP + H+  (cytosol)

5. Oxygen Independent coproporphyrinogen-III oxidase, EC 1.3.99.22
   2 S-Adenosyl-L-methionine + Coproporphyrinogen III -> 2 CO2 + 2 5-Deoxyadenosine + 2 L-methionine + Protoporphyrinogen IX  (cytosol)

6. protoporphyrinogen oxidase (anaerobic), EC 1.3.3.4
   3 Fumarate + Protoporphyrinogen IX -> Protoporphyrin + 3 Succinate  (cytosol)

7. alpha-ribazole 5-phosphate phosphatase, EC 3.1.3.-
   N1-(5-Phospho-alpha-D-ribosyl)-5,6-dimethylbenzimidazole + H2O -> phosphate + N1-(alpha-D-ribosyl)-5,6-dimethylbenzimidazole  (cytosol)

8. uroporphyrinogen methyltransferase, EC 2.1.1.107
   2 S-Adenosyl-L-methionine + Uroporphyrinogen III -> 2 S-Adenosyl-L-homocysteine + dihydrosirohydrochlorin + H+  (cytosol)

9. sirohydrochlorin dehydrogenase (NAD), EC 1.3.1.76, 2.1.1.107
   dihydrosirohydrochlorin + NAD+ -> H+ + NADH + sirohydrochlorin  (cytosol)

10. sirohydrochlorin ferrochelatase, EC 2.1.1.107, 1.3.1.76, 4.99.1.4
   Fe2+ + sirohydrochlorin -> 3 H+ + Siroheme  (cytosol)

Subsystem: Vitamin B12 metabolism